E_rectale_ATCC33656 (cumbof/muODE): L-arginine biosynthesis III (via N-acetyl-L-citrulline)
Organism: an organism or community that the file does not name
10 reactions and 10 genes.

- H2O + 2 ATP + L-Glutamine + H2CO3 -> Phosphate + 2 H+ + 2 ADP + L-Glutamate + Carbamoylphosphate in the cytosol. hydrogen-carbonate:L-glutamine amido-ligase (ADP-forming, carbamate-phosphorylating) (EC 6.3.5.5), encoded by NC_012781_1_634 and NC_012781_1_635.
- L-Glutamate + Acetyl-CoA -> H+ + CoA + N-Acetyl-L-glutamate in the cytosol. Acetyl-CoA:L-glutamate N-acetyltransferase (EC 2.3.1.1), encoded by NC_012781_1_1023 or NC_012781_1_1912.
- ATP + N-Acetyl-L-glutamate <-> ADP + n-acetylglutamyl-phosphate in the cytosol. ATP:N-acetyl-L-glutamate 5-phosphotransferase (EC 2.7.2.8), encoded by NC_012781_1_1398.
- Phosphate + NADP + 2-Acetamido-5-oxopentanoate <-> H+ + NADPH + n-acetylglutamyl-phosphate in the cytosol. N-acetyl-L-glutamate-5-semialdehyde:NADP+ 5-oxidoreductase (phosphrylating) (EC 1.2.1.38), encoded by NC_012781_1_1396.
- 2-Oxoglutarate + N-Acetylornithine <-> L-Glutamate + 2-Acetamido-5-oxopentanoate in the cytosol. N2-Acetyl-L-ornithine:2-oxoglutarate aminotransferase (EC 2.6.1.11), encoded by NC_012781_1_1399 or NC_012781_1_83.
- H2O + N-Acetylornithine <-> Acetate + Ornithine in the cytosol. N2-Acetyl-L-ornithine amidohydrolase (EC 3.5.1.16), encoded by NC_012781_1_324.
- H2O + N-Acetyl-L-citrulline <-> Acetate + Citrulline in the cytosol. N-acetyl-L-citrulline amidohydrolase (EC 3.5.1.16), encoded by NC_012781_1_324.
- ATP + L-Aspartate + Citrulline -> PPi + 2 H+ + AMP + L-Argininosuccinate in the cytosol. L-Citrulline:L-aspartate ligase (AMP-forming) (EC 6.3.4.5), encoded by NC_012781_1_1395.
- L-Argininosuccinate <-> Fumarate + L-Arginine in the cytosol. 2-(Nomega-L-arginino)succinate arginine-lyase (fumarate-forming) (EC 4.3.2.1), encoded by NC_012781_1_1912.
- NH3 + 2 ATP + H2CO3 -> Phosphate + 2 H+ + 2 ADP + Carbamoylphosphate in the cytosol. rxn07456 (EC 6.3.5.5), encoded by NC_012781_1_634 and NC_012781_1_635.

Genes: NC_012781_1_1023, NC_012781_1_1912, NC_012781_1_634, NC_012781_1_635, NC_012781_1_324, NC_012781_1_1395, NC_012781_1_1399, NC_012781_1_83, NC_012781_1_1398, NC_012781_1_1396